Pathway: Acarbose and validamycin biosynthesis - Mycobacterium tuberculosis EAI5/NITR206
KEGG pathway mtue00525
Organism: Mycobacterium tuberculosis EAI5/NITR206 (Prokaryotes > Bacteria > Actinomycetota > Mycobacterium)
Projected from a reference pathway through KEGG orthologs, so not all of it need apply to this organism.
Class: Metabolism > Biosynthesis of other secondary metabolites

## Reactions
  D-Glucose 1-phosphate => dTDP-glucose. dTTP + D-Glucose 1-phosphate <=> Diphosphate + dTDP-glucose (R02328, EC 2.7.7.24). Catalysed by glucose-1-phosphate thymidylyltransferase: J114_01800.
  dTDP-glucose => dTDP-4-oxo-6-deoxy-D-glucose. dTDP-glucose <=> dTDP-4-oxo-6-deoxy-D-glucose + H2O (R06513, EC 4.2.1.46). Catalysed by dTDP-glucose 4,6-dehydratase: J114_18550, J114_20215.

## Compounds on the reference map, across all species
D-Glucose 1-phosphate; dTDP-glucose; dTDP-4-amino-4,6-dideoxy-D-glucose; Acarbose; dTDP-4-oxo-6-deoxy-D-glucose; Validamycin A; 2-epi-5-epi-Valiolone; 2-epi-5-epi-Valiolone 7-phosphate; 5-epi-Valiolone 7-phosphate; 5-epi-Valiolone; 2-Keto-5-epi-valiolone; Valienone; Valienone 7-phosphate; Salbostatin; Cetoniacytone A; Validoxylamine A; alpha-D-Sedoheptulopyranose 7-phosphate; Acarbose 7IV-phosphate; 5-epi-Valiolol 7-phosphate; 1-epi-Valienol 7-phosphate; 1,7-Diphospho-1-epi-valienol; NDP-1-epi-valienol 7-phosphate; dTDP-acarviose-7-phosphate; 1-epi-Valienol 1-phosphate; NDP-1-epi-valienol; Salbostatin 6'-phosphate; Validamine 7-phosphate; Validone 7-phosphate; Validoxylamine A 7'-phosphate; 2-Amino-5-epi-valiolone; 2-Aminovalienone; Cetoniacytone B; Validamycin B; Valienol 1-phosphate; GDP-valienol; Valienol 7-phosphate

## Related pathways
  Pentose phosphate pathway; Amino sugar and nucleotide sugar metabolism
